Terpenoid backbone biosynthesis in Saccharomyces cerevisiae S288C
Subsystem of Model Exported from COBRA Toolbox (hongzhonglu/yeast_GEM_multi_omics_analysis), a genome-scale metabolic model of Saccharomyces cerevisiae S288C. It holds 23 reactions and 12 genes.

- farnesyl diphosphate + isopentenyl diphosphate -> diphosphate + geranylgeranyl diphosphate in the cytoplasm. cis-prenyltransferase step 01, encoded by RER2 or SRT1.
- isopentenyl diphosphate + pentaprenyl diphosphate -> diphosphate + hexaprenyl diphosphate in the cytoplasm. cis-prenyltransferase step 03, encoded by RER2 or SRT1.
- hexaprenyl diphosphate + isopentenyl diphosphate -> diphosphate + heptaprenyl diphosphate in the cytoplasm. cis-prenyltransferase step 04, encoded by RER2 or SRT1.
- heptaprenyl diphosphate + isopentenyl diphosphate -> diphosphate + octaprenyl diphosphate in the cytoplasm. cis-prenyltransferase step 05, encoded by RER2 or SRT1.
- isopentenyl diphosphate + octaprenyl diphosphate -> diphosphate + nonaprenyl diphosphate in the cytoplasm. cis-prenyltransferase step 06, encoded by RER2 or SRT1.
- isopentenyl diphosphate + nonaprenyl diphosphate -> decaprenyl diphosphate + diphosphate in the cytoplasm. cis-prenyltransferase step 07, encoded by RER2 or SRT1.
- decaprenyl diphosphate + isopentenyl diphosphate -> diphosphate + undecaprenyl diphosphate in the cytoplasm. cis-prenyltransferase step 08, encoded by RER2 or SRT1.
- isopentenyl diphosphate + undecaprenyl diphosphate -> diphosphate + dodecaprenyl diphosphate in the cytoplasm. cis-prenyltransferase step 09, encoded by RER2 or SRT1.
- dodecaprenyl diphosphate + isopentenyl diphosphate -> diphosphate + tridecaprenyl diphosphate in the cytoplasm. cis-prenyltransferase step 10, encoded by RER2 or SRT1.
- isopentenyl diphosphate + tridecaprenyl diphosphate -> diphosphate + tetradecaprenyl diphosphate in the cytoplasm. cis-prenyltransferase step 11, encoded by RER2 or SRT1.
- isopentenyl diphosphate + tetradecaprenyl diphosphate -> diphosphate + pentadecaprenyl diphosphate in the cytoplasm. cis-prenyltransferase step 12, encoded by RER2 or SRT1.
- isopentenyl diphosphate + pentadecaprenyl diphosphate -> diphosphate + hexadecaprenyl diphosphate in the cytoplasm. cis-prenyltransferase step 13, encoded by RER2 or SRT1.
- acetoacetyl-CoA + acetyl-CoA + H2O -> 3-hydroxy-3-methylglutaryl-CoA + CoA + H+ in the cytoplasm. hydroxymethylglutaryl CoA synthase, encoded by ERG13. alternative MetaNetX ID MNXR100660 (PR #220)
- 3-hydroxy-3-methylglutaryl-CoA + 2 H+ + 2 NADPH -> (R)-mevalonate + CoA + 2 NADP(+) in the cytoplasm. hydroxymethylglutaryl CoA reductase, encoded by HMG2 or HMG1. alternative MetaNetX ID MNXR100659 (PR #220)
- (R)-mevalonate + CTP -> (R)-5-phosphomevalonic acid + CDP + H+ in the cytoplasm. mevalonate kinase (ctp), encoded by ERG12.
- (R)-5-phosphomevalonic acid + ATP -> (R)-5-diphosphomevalonic acid + ADP in the cytoplasm. phosphomevalonate kinase, encoded by ERG8.
- (R)-5-diphosphomevalonic acid + ATP -> ADP + CO2 + isopentenyl diphosphate + phosphate in the cytoplasm. mevalonate pyrophoshate decarboxylase, encoded by MVD1.
- isopentenyl diphosphate + prenyl diphosphate(3-) -> diphosphate + geranyl diphosphate in the cytoplasm. dimethylallyltranstransferase, encoded by ERG20.
- geranyl diphosphate + isopentenyl diphosphate -> farnesyl diphosphate + diphosphate in the cytoplasm. geranyltranstransferase, encoded by ERG20.
- farnesyl diphosphate + isopentenyl diphosphate -> geranylgeranyl diphosphate + diphosphate in the cytoplasm. farnesyltranstransferase, encoded by BTS1.
- isopentenyl diphosphate <-> prenyl diphosphate(3-) in the cytoplasm. isopentenyl-diphosphate D-isomerase, encoded by IDI1.
- acetoacetyl-CoA + acetyl-CoA + H2O -> 3-hydroxy-3-methylglutaryl-CoA + CoA + H+ in the cytoplasm. hydroxymethylglutaryl CoA synthase, encoded by ERG13.
- isopentenyl diphosphate + pentaprenyl diphosphate -> diphosphate + hexaprenyl diphosphate in the cytoplasm. trans-pentaprenyltranstransferase, encoded by COQ1.

Genes: RER2, SRT1, ERG20, BTS1, HMG2, HMG1, ERG13, IDI1, ERG12, MVD1, ERG8, COQ1